A KEGG organism pathway
Organism: Xylella fastidiosa Hib4 (Prokaryotes > Bacteria > other Gammaproteobacteria > Xylella)
Genes are placed on KEGG's reference pathway by orthology. The organism may not use every step.

## Reactions
- Daidzin => Daidzein. Daidzin + H2O <=> Daidzein + beta-D-Glucose (R13051, EC 3.2.1.21). Catalysed by beta-glucosidase: XFHB_01785, XFHB_11105.
- Genistin => Genistein. Genistin + H2O <=> Genistein + beta-D-Glucose (R13052, EC 3.2.1.21). Catalysed by beta-glucosidase: XFHB_01785, XFHB_11105.
- Isoquercitrin => Quercetin. Isoquercitrin + H2O <=> Quercetin + beta-D-Glucose (R13065, EC 3.2.1.21). Catalysed by beta-glucosidase: XFHB_01785, XFHB_11105.
- Naringenin 7-O-beta-D-glucoside => Naringenin. Naringenin 7-O-beta-D-glucoside + H2O <=> Naringenin + beta-D-Glucose (R13081, EC 3.2.1.21). Catalysed by beta-glucosidase: XFHB_01785, XFHB_11105.

Name of this pathway: Degradation of flavonoids - Xylella fastidiosa Hib4
KEGG pathway xfh00946
Class: Metabolism > Biosynthesis of other secondary metabolites

Flavonoids are polyphenolic compounds with the C6-C3-C6 skeleton structure. Natural flavonoids, including their O-glycoside and C-glycoside forms, are synthesized as plant secondary metabolites and thus ubiquitously found in foods of plant origin. Because of the potential health benefits of dietary flavonoids, there has been much interest in characterizing the involvement of gut microbiome and identifying key metabolites and their interactions. For example, equol metabolized from soy products is known to have estrogenic activity.
